A KEGG organism pathway
Organism: Pseudomonas aeruginosa DK2 (Prokaryotes > Bacteria > other Gammaproteobacteria > Pseudomonas)
The steps and any description are KEGG's general ones. This genome's genes are matched to them by orthology.

[Reactions]
- Malonyl-CoA + Acyl-carrier protein => Malonyl-[acyl-carrier protein]. Malonyl-CoA + Acyl-carrier protein <=> CoA + Malonyl-[acyl-carrier protein] (R01626, EC 2.3.1.39). Catalysed by [acyl-carrier-protein] S-malonyltransferase: PADK2_09515.
- Apo-[acyl-carrier protein] => Acyl-carrier protein. CoA + Apo-[acyl-carrier protein] <=> Adenosine 3',5'-bisphosphate + Acyl-carrier protein (R01625, EC 2.7.8.7). Catalysed by enterobactin synthetase component D / holo-[acyl-carrier protein] synthase: PADK2_19820.

[Other genes on the map]
- /: holo-[acyl-carrier protein] synthase [EC:6.3.2.14 2.7.8.7]
- PADK2_07600: putative acyl carrier protein [K02078]
- acpP (PADK2_09525): acyl carrier protein [K02078]
- PADK2_16305: acyl carrier protein [K02078]

This pathway is Mycolic acid biosynthesis - Pseudomonas aeruginosa DK2.
KEGG pathway pdk00074
Class: Metabolism > Lipid metabolism
